Cardiolipin Biosynthesis CL(11:0/13:0/i-21:0/22:0) (SMP0258314)

Organism: Mus musculus
Category: Metabolite Pathway / Metabolic

Description:
Cardiolipin (CL) is an important component of the inner mitochondrial membrane where it constitutes about 20% of the total lipid composition. It is essential for the optimal function of numerous enzymes that are involved in mitochondrial energy metabolism (Wikipedia). Cardiolipin biosynthesis occurs mainly in the mitochondria, but there also exists an alternative synthesis route for CDP-diacylglycerol that takes place in the endoplasmic reticulum. This second route may supplement this pathway. All membrane-localized enzymes are coloured dark green in the image. First, dihydroxyacetone phosphate (or glycerone phosphate) from glycolysis is used by the cytosolic enzyme glycerol-3-phosphate dehydrogenase [NAD(+)] to synthesize sn-glycerol 3-phosphate. Second, the mitochondrial outer membrane enzyme glycerol-3-phosphate acyltransferase esterifies an acyl-group to the sn-1 position of sn-glycerol 3-phosphate to form 1-acyl-sn-glycerol 3-phosphate (lysophosphatidic acid or LPA). Third, the enzyme 1-acyl-sn-glycerol-3-phosphate acyltransferase converts LPA into phosphatidic acid (PA or 1,2-diacyl-sn-glycerol 3-phosphate) by esterifying an acyl-group to the sn-2 position of the glycerol backbone. PA is then transferred to the inner mitochondrial membrane to continue cardiolipin synthesis. Fourth, magnesium-dependent phosphatidate cytidylyltransferase catalyzes the conversion of PA into CDP-diacylglycerol. Fifth, CDP-diacylglycerol--glycerol-3-phosphate 3-phosphatidyltransferase synthesizes phosphatidylglycerophosphate (PGP). Sixth, phosphatidylglycerophosphatase and protein-tyrosine phosphatase dephosphorylates PGP to form phosphatidylglycerol (PG). Last, cardiolipin synthase catalyzes the synthesis of cardiolipin by transferring a phosphatidyl group from a second CDP-diacylglycerol to PG. It requires a divalent metal cation cofactor.

References:
PMID 3027100, PMID 3755721, PMID 3015943, PMID 1721057, PMID 16682971, PMID 16141072